Cardiolipin Biosynthesis CL(13:0/i-13:0/17:0/i-20:0) (SMP0271463, PW273257)

Organism: Mus musculus
Category: Metabolite Pathway / Metabolic
Propagated by homology from PW198763

Description:
Cardiolipin (CL) is an important component of the inner mitochondrial membrane where it constitutes about 20% of the total lipid composition. It is essential for the optimal function of numerous enzymes that are involved in mitochondrial energy metabolism (Wikipedia). Cardiolipin biosynthesis occurs mainly in the mitochondria, but there also exists an alternative synthesis route for CDP-diacylglycerol that takes place in the endoplasmic reticulum. This second route may supplement this pathway. All membrane-localized enzymes are coloured dark green in the image. First, dihydroxyacetone phosphate (or glycerone phosphate) from glycolysis is used by the cytosolic enzyme glycerol-3-phosphate dehydrogenase [NAD(+)] to synthesize sn-glycerol 3-phosphate. Second, the mitochondrial outer membrane enzyme glycerol-3-phosphate acyltransferase esterifies an acyl-group to the sn-1 position of sn-glycerol 3-phosphate to form 1-acyl-sn-glycerol 3-phosphate (lysophosphatidic acid or LPA). Third, the enzyme 1-acyl-sn-glycerol-3-phosphate acyltransferase converts LPA into phosphatidic acid (PA or 1,2-diacyl-sn-glycerol 3-phosphate) by esterifying an acyl-group to the sn-2 position of the glycerol backbone. PA is then transferred to the inner mitochondrial membrane to continue cardiolipin synthesis. Fourth, magnesium-dependent phosphatidate cytidylyltransferase catalyzes the conversion of PA into CDP-diacylglycerol. Fifth, CDP-diacylglycerol--glycerol-3-phosphate 3-phosphatidyltransferase synthesizes phosphatidylglycerophosphate (PGP). Sixth, phosphatidylglycerophosphatase and protein-tyrosine phosphatase dephosphorylates PGP to form phosphatidylglycerol (PG). Last, cardiolipin synthase catalyzes the synthesis of cardiolipin by transferring a phosphatidyl group from a second CDP-diacylglycerol to PG. It requires a divalent metal cation cofactor.

References:
PMID 3027100, PMID 3755721, PMID 3015943, PMID 1721057, PMID 16682971, PMID 16141072